AGORA2 Aeromonas hydrophila SNUFPC A8: Drug metabolism
Organism: Aeromonas hydrophila SNUFPC A8
5 reactions and 1 gene.

reaction | equation | compartment | EC | gene rule | PMID
Glycerone Phosphate Phosphohydrolase (Fostamatinib), periplasmatic | O2 [periplasm] + R788 (Fostamatinib) [periplasm] -> CO2 [periplasm] + H+ [cytosol] + phosphate [cytosol] + R406 [periplasm] | several | - | - | -
Cytochrome Cbb3 oxidase (Ubiquinol), periplasmatic | 4 H+ [cytosol] + 0.5 O2 [cytosol] + Ubiquinol-8 [cytosol] -> H2O [cytosol] + 4 H+ [periplasm] + Ubiquinone-8 [cytosol] | several | - | - | -
Cytosine Deaminase (5-Fluorocytosine) | 5-Fluorocytosine + H2O + H+ -> 5-Fluorouracil + Ammonium | cytosol | - | 1232673.3.3922.peg | -
H+/K+ Gastric/Non-Gastric P-ATPase And ABC ATPase, periplasmatic | ATP [cytosol] + H2O [cytosol] + potassium [periplasm] -> ADP [cytosol] + H+ [periplasm] + potassium [cytosol] + phosphate [cytosol] | several | 3.6.3.10, 3.6.3.12 | - | -
NAD(P) transhydrogenase, periplasmatic | 2 H+ [periplasm] + NADH [cytosol] + NADP+ [cytosol] -> 2 H+ [cytosol] + NAD+ [cytosol] + NADPH [cytosol] | several | 1.6.1.1 | - | -